Galactose metabolism in Blautia nov ERR2230067
Subsystem of AGORA2 Blautia nov ERR2230067, a genome-scale metabolic model of Blautia nov ERR2230067, version 2.01. It holds 5 reactions and 13 genes.

reaction | equation | compartment | EC | gene rule | PMID
Galactitol-1-phosphate dehydrogenase | Galactitol 1-phosphate + Nicotinamide adenine dinucleotide ⇌ proton + Nicotinamide adenine dinucleotide - reduced + D-Tagatose 6-phosphate | cytosol | 1.1.1.251 | ERR2230067.contigs.RAST.CDS.2615 | -
b-galactosidase | Water + Lactose → D-Galactose + D-glucose | cytosol | 3.2.1.23 | ERR2230067.contigs.RAST.CDS.1549 or ERR2230067.contigs.RAST.CDS.3043 or ERR2230067.contigs.RAST.CDS.333 or ERR2230067.contigs.RAST.CDS.673 or ERR2230067.contigs.RAST.CDS.1490 or ERR2230067.contigs.RAST.CDS.117 or ERR2230067.contigs.RAST.CDS.1543 or ERR2230067.contigs.RAST.CDS.1491 | -
Galactokinase | ATP + D-Galactose → ADP + D-galactopyranose 1-phosphate + proton | cytosol | 2.7.1.6 | ERR2230067.contigs.RAST.CDS.763 | -
Galactose-1-Phosphate Uridylyltransferase | D-galactopyranose 1-phosphate + proton + UTP ⇌ Diphosphate + UDP-D-galactose(2-) | cytosol | 2.7.7.10, 2.7.7.64 | ERR2230067.contigs.RAST.CDS.1141 | -
UDPglucose 4-Epimerase | UDPglucose ⇌ UDP-D-galactose(2-) | cytosol | 5.1.3.2 | ERR2230067.contigs.RAST.CDS.1226 or ERR2230067.contigs.RAST.CDS.2104 | -

Genes: ERR2230067.contigs.RAST.CDS.763, ERR2230067.contigs.RAST.CDS.1141, ERR2230067.contigs.RAST.CDS.2615, ERR2230067.contigs.RAST.CDS.1549, ERR2230067.contigs.RAST.CDS.3043, ERR2230067.contigs.RAST.CDS.333, ERR2230067.contigs.RAST.CDS.673, ERR2230067.contigs.RAST.CDS.1490, ERR2230067.contigs.RAST.CDS.117, ERR2230067.contigs.RAST.CDS.1543, ERR2230067.contigs.RAST.CDS.1491, ERR2230067.contigs.RAST.CDS.1226, ERR2230067.contigs.RAST.CDS.2104